pyridine nucleotide cycling (plants) in Ectocarpus
Subsystem of phaeogem Ectocarpus sp2 MALE, a genome-scale metabolic model of Ectocarpus. It holds 5 reactions and 13 genes.

1. Nicotinate D-ribonucleotide:pyrophosphate phosphoribosyltransferase
   nicotinate + 5-phospho-α-D-ribose 1-diphosphate + ATP + H2O => β-nicotinate D-ribonucleotide + diphosphate + ADP + phosphate  (cytosol)
   Genes: Ecto_sp2_M_contig2374_6620_1

2. ATP:nicotinamide-nucleotide adenylyltransferase
   β-nicotinate D-ribonucleotide + ATP + H+ => nicotinate adenine dinucleotide + diphosphate  (cytosol)
   Genes: (Ecto_sp2_M_contig1942_5273_1) or (Ecto_sp2_M_contig852_15530_1)

3. Deamido-NAD+:L-glutamine amido-ligase (AMP-forming)
   ATP + nicotinate adenine dinucleotide + L-glutamine + H2O => H+ + L-glutamate + AMP + diphosphate + NAD+  (cytosol)
   Genes: Ecto_sp2_M_contig233_6509_1

4. Nicotinamide ribonucleotide phosphohydrolase
   β-nicotinamide D-ribonucleotide + H2O => 1-(β-D ribofuranosyl)nicotinamide + phosphate  (cytosol)
   Genes: (Ecto_sp2_M_contig2563_7133_1) or (Ecto_sp2_M_contig323_8585_1) or (Ecto_sp2_M_contig2121_5885_1) or (Ecto_sp2_M_contig11264_981_1) or (Ecto_sp2_M_contig5707_12382_1) or (Ecto_sp2_M_contig788_14878_1) or (Ecto_sp2_M_contig9259_16193_1) or (Ecto_sp2_M_contig8303_15294_1)

5. N-Ribosylnicotinamide ribohydrolase
   1-(β-D ribofuranosyl)nicotinamide + H2O => D-ribofuranose + nicotinamide + H+  (cytosol)
   Genes: Ecto_sp2_M_contig9342_16267_1